Fatty acid biosynthesis in Microcystis aeruginosa PCC 9806
Subsystem of Microcystis_aeruginosa_PCC_9806_net_KBase_model (jackmeersman/ComputationalBiologyResearch), a genome-scale metabolic model of Microcystis aeruginosa PCC 9806. It holds 27 reactions and 15 genes.
The model file names no subsystems; reactions are grouped by the subsystem or pathway that their identifiers have in BiGG, VMH, KEGG or MetaCyc, so a group may be only a fragment of its pathway.

1. Dodecanoyl acyl carrier protein malonyl CoA C acyltransferasedecarboxylating oxoacyl and enoyl reducing (rxn05324_c0), EC 1.3.1.9, 2.3.1.86
   NADH + 2 H+ + (2E)-Dodecenoyl-[acp] => NAD + Dodecanoyl-ACP  (cytosol_0)
   Genes: kb|g.24953.CDS.3600

2. dodecanoyl acyl carrier protein malonyl acyl carrier protein C acyltransferase decarboxylating (rxn05345_c0), EC 2.3.1.179, 2.3.1.180, 2.3.1.41
   Dodecanoyl-ACP + Malonyl-acyl-carrierprotein- => CO2 + 3-oxotetradecanoyl-acp + ACP  (cytosol_0)
   Genes: ((kb|g.24953.CDS.3637) and (kb|g.24953.CDS.1802 or kb|g.24953.CDS.2361)) or ((kb|g.24953.CDS.2017))

3. 3R 3 Hydroxytetradecanoyl acyl carrier protein NADP oxidoreductase (rxn05342_c0), EC 1.1.1.100, 2.3.1.85, 2.3.1.86
   NADP + HMA <=> NADPH + 3-oxotetradecanoyl-acp  (cytosol_0)
   Genes: kb|g.24953.CDS.2660 or kb|g.24953.CDS.117

4. Acyl carrier protein acetyltransferase (rxn05458_c0)
   CoA + H+ + hexadecanoyl-acp <=> Palmitoyl-CoA + ACP  (cytosol_0)
   Genes: kb|g.24953.CDS.3331

5. Malonyl CoA acyl carrier protein S malonyltransferase (rxn05465_c0), EC 2.3.1.39, 2.3.1.85, 2.3.1.86
   H+ + Malonyl-CoA + ACP <=> CoA + Malonyl-acyl-carrierprotein-  (cytosol_0)
   Genes: kb|g.24953.CDS.3331

6. butyryl acyl carrier protein malonyl acyl carrier protein C acyltransferase decarboxylating (rxn05346_c0), EC 2.3.1.179, 2.3.1.180, 2.3.1.41
   Butyryl-ACP + Malonyl-acyl-carrierprotein- => CO2 + 3-Oxohexanoyl-[acp] + ACP  (cytosol_0)
   Genes: ((kb|g.24953.CDS.2361 or kb|g.24953.CDS.1802) and (kb|g.24953.CDS.3637)) or ((kb|g.24953.CDS.2017))

7. (3R)-3-Hydroxyhexanoyl-[acyl-carrier-protein]:NADP+ oxidoreductase (rxn05337_c0), EC 1.1.1.100, 2.3.1.85, 2.3.1.86
   NADP + D-3-Hydroxyhexanoyl-[acp] <=> NADPH + 3-Oxohexanoyl-[acp]  (cytosol_0)
   Genes: kb|g.24953.CDS.2660 or kb|g.24953.CDS.117

8. acetyl-CoA:[acyl-carrier-protein] S-acetyltransferase (rxn05349_c0), EC 2.3.1.179, 2.3.1.180, 2.3.1.38
   Acetyl-CoA + ACP <=> CoA + Acetyl-ACP  (cytosol_0)
   Genes: (kb|g.24953.CDS.1802 or kb|g.24953.CDS.2361) and (kb|g.24953.CDS.3637)

9. Acyl acyl carrier protein malonyl acyl carrier protein C acyltransferase decarboxylating (rxn05347_c0), EC 2.3.1.179, 2.3.1.180, 2.3.1.41
   Malonyl-acyl-carrierprotein- + Acetyl-ACP => CO2 + Acetoacetyl-ACP + ACP  (cytosol_0)
   Genes: ((kb|g.24953.CDS.2361 or kb|g.24953.CDS.1802) and (kb|g.24953.CDS.3637)) or ((kb|g.24953.CDS.2017))

10. (3R)-3-Hydroxybutanoyl-[acyl-carrier protein]:NADP+ oxidoreductase (rxn05339_c0), EC 1.1.1.100, 2.3.1.85, 2.3.1.86
   NADP + (R)-3-Hydroxybutanoyl-[acyl-carrier protein] <=> NADPH + Acetoacetyl-ACP  (cytosol_0)
   Genes: kb|g.24953.CDS.2660 or kb|g.24953.CDS.117

11. hexanoyl acyl carrier protein malonyl acyl carrier protein C acyltransferase decarboxylating (rxn05350_c0), EC 2.3.1.179, 2.3.1.180, 2.3.1.41
   H+ + Hexanoyl-ACP + Malonyl-acyl-carrierprotein- => CO2 + 3-oxooctanoyl-acp + ACP  (cytosol_0)
   Genes: ((kb|g.24953.CDS.1802 or kb|g.24953.CDS.2361) and (kb|g.24953.CDS.3637)) or ((kb|g.24953.CDS.2017))

12. (3R)-3-Hydroxyoctanoyl-[acyl-carrier-protein]:NADP+ oxidoreductase (rxn05341_c0), EC 1.1.1.100, 2.3.1.85, 2.3.1.86
   NADP + (R)-3-Hydroxyoctanoyl-[acyl-carrier protein] <=> NADPH + H+ + 3-oxooctanoyl-acp  (cytosol_0)
   Genes: kb|g.24953.CDS.2660 or kb|g.24953.CDS.117

13. Decanoyl acyl carrier protein malonyl acyl carrier protein C acyltransferase decarboxylating (rxn05348_c0), EC 2.3.1.179, 2.3.1.180, 2.3.1.41
   Decanoyl-ACP + Malonyl-acyl-carrierprotein- => CO2 + 3-oxododecanoyl-acp + ACP  (cytosol_0)
   Genes: ((kb|g.24953.CDS.3637) and (kb|g.24953.CDS.2361 or kb|g.24953.CDS.1802)) or ((kb|g.24953.CDS.2017))

14. (3R)-3-Hydroxydodecanoyl-[acyl-carrier-protein]:NADP+ oxidoreductase (rxn05340_c0), EC 1.1.1.100, 2.3.1.85, 2.3.1.86
   NADP + D-3-Hydroxydodecanoyl-[acp] <=> NADPH + 3-oxododecanoyl-acp  (cytosol_0)
   Genes: kb|g.24953.CDS.117 or kb|g.24953.CDS.2660

15. Tetradecanoyl acyl carrier protein malonyl acyl carrier protein C acyltransferase decarboxylating (rxn05344_c0), EC 2.3.1.179, 2.3.1.180, 2.3.1.41
   Myristoyl-ACP + Malonyl-acyl-carrierprotein- => CO2 + 3-oxohexadecanoyl-acp + ACP  (cytosol_0)
   Genes: ((kb|g.24953.CDS.1802 or kb|g.24953.CDS.2361) and (kb|g.24953.CDS.3637)) or ((kb|g.24953.CDS.2017))

16. (3R)-3-Hydroxypalmitoyl-[acyl-carrier-protein]:NADP+ oxidoreductase (rxn05336_c0), EC 1.1.1.100, 2.3.1.85, 2.3.1.86
   NADP + R-3-hydroxypalmitoyl-acyl-carrierprotein- <=> NADPH + 3-oxohexadecanoyl-acp  (cytosol_0)
   Genes: kb|g.24953.CDS.117 or kb|g.24953.CDS.2660

17. Octanoyl acyl carrier protein malonyl acyl carrier protein C acyltransferase decarboxylating (rxn05343_c0), EC 2.3.1.179, 2.3.1.180, 2.3.1.41
   Octanoyl-ACP + Malonyl-acyl-carrierprotein- => CO2 + 3-oxodecanoyl-acp + ACP  (cytosol_0)
   Genes: ((kb|g.24953.CDS.3637) and (kb|g.24953.CDS.1802 or kb|g.24953.CDS.2361)) or ((kb|g.24953.CDS.2017))

18. (3R)-3-Hydroxydecanoyl-[acyl-carrier-protein]:NADP+ oxidoreductase (rxn05338_c0), EC 1.1.1.100, 2.3.1.85, 2.3.1.86
   NADP + (R)-3-Hydroxydecanoyl-[acyl-carrier protein] <=> NADPH + H+ + 3-oxodecanoyl-acp  (cytosol_0)
   Genes: kb|g.24953.CDS.117 or kb|g.24953.CDS.2660

19. Decanoyl acyl carrier protein malonyl CoA C acyltransferasedecarboxylating oxoacyl and enoyl reducing (rxn05327_c0), EC 1.3.1.9, 2.3.1.86
   NADH + 2 H+ + (2E)-Decenoyl-[acp] => NAD + Decanoyl-ACP  (cytosol_0)
   Genes: kb|g.24953.CDS.3600

20. Butyryl acyl carrier protein malonyl CoA C acyltransferasedecarboxylating oxoacyl and enoyl reducing (rxn05322_c0), EC 1.3.1.9, 2.3.1.86
   NADH + 2 H+ + But-2-enoyl-[acyl-carrier protein] => NAD + Butyryl-ACP  (cytosol_0)
   Genes: kb|g.24953.CDS.3600

21. rxn07579 (rxn07579_c0), EC 1.3.1.-, 1.3.1.9
   NADH + H+ + (2E)-Octadecenoyl-[acp] <=> NAD + Stearoyl-[acyl-carrier protein]  (cytosol_0)
   Genes: kb|g.24953.CDS.3600

22. Octanoyl acyl carrier protein malonyl CoA C acyltransferasedecarboxylating oxoacyl and enoyl reducing (rxn05325_c0), EC 1.3.1.9, 2.3.1.86
   NADH + H+ + (2E)-Octenoyl-[acp] => NAD + Octanoyl-ACP  (cytosol_0)
   Genes: kb|g.24953.CDS.3600

23. Palmitate:CoA ligase (AMP-forming) (rxn00947_c0), EC 6.2.1.3
   ATP + CoA + Palmitate => PPi + AMP + H+ + Palmitoyl-CoA  (cytosol_0)
   Genes: kb|g.24953.CDS.1553 or kb|g.24953.CDS.1935 or kb|g.24953.CDS.1582 or kb|g.24953.CDS.4042 or kb|g.24953.CDS.1533 or kb|g.24953.CDS.1292

24. Acetyl-CoA:carbon-dioxide ligase (ADP-forming) (rxn00533_c0), EC 6.4.1.2
   ATP + Acetyl-CoA + H2CO3 <=> ADP + Phosphate + H+ + Malonyl-CoA  (cytosol_0)
   Genes: kb|g.24953.CDS.77

25. Hexadecanoyl acyl carrier protein malonyl CoA C acyltransferasedecarboxylating oxoacyl and enoyl reducing (rxn05328_c0), EC 1.3.1.9, 2.3.1.86
   NADH + H+ + (2E)-Hexadecenoyl-[acp] => NAD + hexadecanoyl-acp  (cytosol_0)
   Genes: kb|g.24953.CDS.3600

26. Tetradecanoyl acyl carrier protein malonyl CoA C acyltransferasedecarboxylating oxoacyl and enoyl reducing (rxn05323_c0), EC 1.3.1.9, 2.3.1.86
   NADH + 2 H+ + (2E)-Tetradecenoyl-[acp] => NAD + Myristoyl-ACP  (cytosol_0)
   Genes: kb|g.24953.CDS.3600

27. Hexanoyl acyl carrier protein malonyl CoA C acyltransferasedecarboxylating oxoacyl and enoyl reducing (rxn05326_c0), EC 1.3.1.9, 2.3.1.86
   NADH + H+ + (2E)-Hexenoyl-[acp] => NAD + Hexanoyl-ACP  (cytosol_0)
   Genes: kb|g.24953.CDS.3600

Genes: kb|g.24953.CDS.2361, kb|g.24953.CDS.1802, kb|g.24953.CDS.3637, kb|g.24953.CDS.2017, kb|g.24953.CDS.3600, kb|g.24953.CDS.3331, kb|g.24953.CDS.117, kb|g.24953.CDS.2660, kb|g.24953.CDS.1553, kb|g.24953.CDS.1935, kb|g.24953.CDS.1582, kb|g.24953.CDS.4042, kb|g.24953.CDS.1533, kb|g.24953.CDS.1292, kb|g.24953.CDS.77